Blochmannia floridanus SEED model (ModelSEED/ProjectNotebooks): Tryptophan synthesis
Organism: an organism or community that the file does not name
9 reactions and 7 genes.

- L-Glutamine + Chorismate -> Pyruvate + L-Glutamate + H+ + Anthranilate in the cytosol. Chorismate pyruvate-lyase (amino-accepting) (EC 4.1.3.27), encoded by peg.402 and peg.403.
- Anthranilate + PRPP -> PPi + N-5-phosphoribosyl-anthranilate in the cytosol. N-(5-Phospho-D-ribosyl)anthranilate:pyrophosphate (EC 2.4.2.18), encoded by peg.404.
- N-5-phosphoribosyl-anthranilate <-> 1-(2-carboxyphenylamino)-1-deoxyribulose 5-phosphate in the cytosol. N-(5-Phospho-beta-D-ribosyl)anthranilate ketol-isomerase (EC 5.3.1.24), encoded by peg.405.
- H+ + 1-(2-carboxyphenylamino)-1-deoxyribulose 5-phosphate -> H2O + CO2 + Indoleglycerol phosphate in the cytosol. 1-(2-Carboxyphenylamino)-1-deoxy-D-ribulose-5-phosphate (EC 4.1.1.48), encoded by peg.405.
- L-Serine + Indoleglycerol phosphate <-> H2O + L-Tryptophan + Glyceraldehyde3-phosphate in the cytosol. L-Serine hydro-lyase (adding indoleglycerol-phosphate) (EC 4.2.1.20), encoded by peg.406 and peg.407.
- L-Serine + indol <-> H2O + L-Tryptophan in the cytosol. L-Serine hydro-lyase (adding indoleglycerol-phosphate) (EC 4.2.1.20), encoded by peg.406 and peg.407.
- Indoleglycerol phosphate <-> Glyceraldehyde3-phosphate + indol in the cytosol. (1S,2R)-1-C-(indol-3-yl)glycerol 3-phosphate (EC 4.1.2.8), encoded by peg.406 and peg.407.
- phosphoribosylformiminoaicar-phosphate <-> phosphoribulosylformimino-AICAR-phosphate in the cytosol. N-(5'-Phospho-D-ribosylformimino)-5-amino-1- (EC 5.3.1.16), encoded by peg.440.
- NH3 + Chorismate -> H2O + Pyruvate + H+ + Anthranilate in the cytosol. Chorismate pyruvate-lyase (amino-accepting) (EC 4.1.3.27), encoded by peg.402 and peg.403.

Genes: peg.405, peg.406, peg.407, peg.402, peg.403, peg.440, peg.404